One subsystem of 1382925.3 (emmamglass/reconstructor), a genome-scale metabolic model of Helicobacter pylori oki673: 11 reactions and 11 genes.
The model file names no subsystems; reactions are grouped by the subsystem or pathway that their identifiers have in BiGG, VMH, KEGG or MetaCyc, so a group may be only a fragment of its pathway.
Identifiers like hpye:HPOKI154_04725 are KEGG genes, often of other species, which seem to stand in for this genome's matching genes.

- Nicotinamide ribonucleotide + H2O <=> Phosphate + N-Ribosylnicotinamide in the cytosol. Nicotinamide ribonucleotide phosphohydrolase (EC 3.1.3.5), encoded by hpye:HPOKI154_04725 or tnr:Thena_1171.
- N-Ribosylnicotinamide + Phosphate <=> Nicotinamide + H+ + Ribose 1-phosphate in the cytosol. N-Ribosylnicotinamide:orthophosphate ribosyltransferase (EC 2.4.2.1), encoded by hpu:HPCU_05995 or grl:LPB144_01320.
- Nicotinate D-ribonucleoside + Phosphate <=> Niacin + H+ + Ribose 1-phosphate in the cytosol. Nicotinate D-ribonucleoside:orthophosphate ribosyltransferase (EC 2.4.2.1), encoded by hpu:HPCU_05995 or grl:LPB144_01320.
- ATP + Nicotinamide ribonucleotide <=> NAD + PPi in the cytosol. Atp:Nicotinamide-Nucleotide Adenylyltransferase, Nucleus (EC 2.7.7.1, 2.7.7.18), encoded by wsu:WS0670 or hpyg:HPOKI673_06740.
- H2O + Nicotinamide ribonucleotide <=> NH3 + Nicotinate ribonucleotide in the cytosol. Nicotinamide-D-ribonucleotide amidohydrolase (EC 3.5.1.42), encoded by hpv:HPV225_0979.
- H2O + Nicotinate ribonucleotide => Phosphate + Nicotinate D-ribonucleoside in the cytosol. Nicotinate D-ribonucleotide phosphohydrolase (EC 3.1.3.5), encoded by hpye:HPOKI154_04725 or tnr:Thena_1171.
- ATP + Nicotinate ribonucleotide => PPi + Deamido-NAD in the cytosol. Atp:Nicotinamide-Nucleotide Adenylyltransferase, Nucleus (EC 2.7.7.1, 2.7.7.18), encoded by wsu:WS0670 or hpyg:HPOKI673_06740.
- Deamido-NAD + ATP + NH3 => NAD + PPi + AMP + 2 H+ in the cytosol. Nad(+) Synthetase (EC 6.3.1.5, 6.3.5.1), encoded by hpyg:HPOKI673_01765.
- ATP + NAD <=> NADP + ADP + H+ in the cytosol. Rxnbwi-19.X (EC 2.7.1.23), encoded by hpyg:HPOKI673_07720.
- Iminoaspartate + Glycerone-phosphate => 2 H2O + Phosphate + H+ + Quinolinate in the cytosol. Quinolinate Synthase (EC 2.5.1.72), encoded by hpyg:HPOKI673_06850 or saga:M5M_19155.
- H+ + PRPP + Quinolinate => CO2 + PPi + Nicotinate ribonucleotide in the cytosol. Nicotinate Mononucleotide Pyrophosphorylase (Carboxylating) (EC 2.4.2.19), no gene assigned.

Genes: hpu:HPCU_05995, grl:LPB144_01320, hpye:HPOKI154_04725, tnr:Thena_1171, hpyg:HPOKI673_01765, wsu:WS0670, hpyg:HPOKI673_06740, hpv:HPV225_0979, hpyg:HPOKI673_07720, hpyg:HPOKI673_06850, saga:M5M_19155

Subsystem: Nicotinate and nicotinamide metabolism